AGORA2 Aeromonas veronii AER39: Methionine and cysteine metabolism
Organism: Aeromonas veronii AER39
27 reactions and 36 genes.

1. O-acetylhomoserine (thiol)-lyase (AHSERL2), EC 2.5.1.49
   O-Acetyl-L-homoserine + Hydrogen sulfide => Acetate + proton + L-homocysteine  (cytosol)
   Genes: 1073382.3.1721.peg or 1073382.3.233.peg
   MetaNetX MNXR30666

2. O-Acetyl-L-homoserine acetate-lyase (AHSERL3), EC 2.5.1.49
   O-Acetyl-L-homoserine + Reduced thioredoxin + thiosulfate(2-) <=> Acetate + proton + L-homocysteine + Sulfite + Oxidized thioredoxin  (cytosol)
   Genes: HMPREF1167_RS08655 or HMPREF1167_RS01170
   MetaNetX MNXR93985

3. cysteine synthase (Thiosulfate) (CYSS3r), EC 2.5.1.47
   O-Acetyl-L-serine + Reduced thioredoxin + thiosulfate(2-) <=> Acetate + L-cysteine + proton + Sulfite + Oxidized thioredoxin  (cytosol)
   Genes: HMPREF1167_RS13125
   MetaNetX MNXR82091

4. O-Acetyl-L-homoserine succinate-lyase (adding cysteine) (METB1), EC 2.5.1.48
   O-Acetyl-L-homoserine + L-cysteine => Acetate + L-cystathionine + proton  (cytosol)
   Genes: 1073382.3.3633.peg
   MetaNetX MNXR79604

5. O-succinylhomoserine lyase reversible (SHSL1r), EC 4.2.99.9
   L-cysteine + O-Succinyl-L-homoserine <=> L-cystathionine + proton + Succinate  (cytosol)
   Genes: WP_005334682.1 or HMPREF1167_RS18205
   MetaNetX MNXR15065

6. 3-Mercaptopyruvate:Cyanide Sulfurtransferase (HMR_6515), EC 2.8.1.2
   3-mercaptopyruvate + Sulfite => Pyruvate + thiosulfate(2-)  (cytosol)
   Genes: HMPREF1167_RS12215
   Rhea 21743; KEGG R03105

7. 3-sulfolactate bisulfite-lyase (SLBSL)
   3-Sulfolactate <=> proton + Pyruvate + Sulfite  (cytosol)
   Genes: WP_005337610.1 or HMPREF1167_RS11545

8. L-methionine-S-oxide reductase, reversible (METSOXR1r), EC 1.8.4.13, 1.8.4.14
   L-Methionine Sulfoxide + Reduced thioredoxin <=> Water + L-methionine + Oxidized thioredoxin  (cytosol)
   Genes: HMPREF1167_RS01655
   MetaNetX MNXR83306

9. Methionine Adenosyltransferase (METAT), EC 2.5.1.6
   ATP + Water + L-methionine => S-Adenosyl-L-methionine + hydrogenphosphate + Diphosphate  (cytosol)
   Genes: HMPREF1167_RS13795
   Rhea 21083; KEGG R00177; MetaNetX MNXR101407

10. Methyltransferase (5MTHCYST), EC 2.1.1.-
   5 Methyltetrahydropteroyltri L glutamate + S-Adenosyl-L-homocysteine + proton <=> S-Adenosyl-L-methionine + Tetrahydropteroyltri L glutamate  (cytosol)
   Genes: HMPREF1167_RS01355
   MetaNetX MNXR29256

11. S-adenosyl-L-methionine:S-adenosyl-L-methionine 3-amino-3-carboxypropyltransferase (AMTH3A3CPT)
   3 S-Adenosyl-L-methionine <=> 3 5-Methylthioadenosine + 4 proton + Nicotianamine  (cytosol)
   Genes: HMPREF1167_RS13125

12. homocysteine S-methyltransferase (HCYSMT), EC 2.1.1.10
   S-Adenosyl-L-methionine + L-homocysteine => S-Adenosyl-L-homocysteine + proton + L-methionine  (cytosol)
   Genes: 1073382.3.502.peg
   MetaNetX MNXR2929

13. Adenosylhomocysteinase (AHC), EC 3.3.1.1
   S-Adenosyl-L-homocysteine + Water <=> Adenosine + L-homocysteine  (cytosol)
   Genes: (HMPREF1167_RS03215 or WP_005334409.1) or (WP_005333630.1 or HMPREF1167_RS05000 or WP_005334235.1 or HMPREF1167_RS05390 or WP_005335255.1 or WP_005335128.1)
   MetaNetX MNXR578

14. Cystathionine Beta-Synthase (CYSTS), EC 4.2.1.22
   L-homocysteine + L-serine => L-cystathionine + Water  (cytosol)
   Genes: 1073382.3.2618_5.peg
   Rhea 10115; KEGG R01290; MetaNetX MNXR97019

15. Homocysteine Methyltransferase (HCYSMT2), EC 2.1.1.10
   L-homocysteine + S-Methyl-L-methionine => proton + 2 L-methionine  (cytosol)
   Genes: HMPREF1167_RS02495 or WP_005334092.1
   MetaNetX MNXR2930

16. Methionine Synthase (METS), EC 2.1.1.13
   5-Methyltetrahydrofolate + L-homocysteine => proton + L-methionine + 5,6,7,8-Tetrahydrofolate  (cytosol)
   Genes: 1073382.3.3545.peg
   Rhea 11175; KEGG R00946; MetaNetX MNXR101481

17. 5 methyltetrahydropteroyltriglutamate homocysteine S methyltransferase (MTHPTGHM), EC 2.1.1.14
   5 Methyltetrahydropteroyltri L glutamate + L-homocysteine => L-methionine + Tetrahydropteroyltri L glutamate  (cytosol)
   Genes: 1073382.3.270_18.peg
   MetaNetX MNXR7613

18. S-adenosylhomocysteine nucleosidase reversible (AHCYSNS_r), EC 3.2.2.9
   S-Adenosyl-L-homocysteine + Water <=> Adenine + S-Ribosyl-L-homocysteine  (cytosol)
   Genes: HMPREF1167_RS02125 and HMPREF1167_RS02125
   MetaNetX MNXR579

19. S-ribosylhomocysteine cleavage enzyme (RHCCE), EC 4.4.1.21
   S-Ribosyl-L-homocysteine => 4,5-dihydroxy-2,3-pentanedione + L-homocysteine  (cytosol)
   Genes: luxS [WP_005340462.1] or HMPREF1167_RS18760
   MetaNetX MNXR4623

20. homoserine O-succinyltransferase (HSST), EC 2.3.1.46
   L-homoserine + Succinyl-CoA => Coenzyme A + O-Succinyl-L-homoserine  (cytosol)
   Genes: 1073382.3.1488.peg
   MetaNetX MNXR3051

21. O-succinylhomoserine lyase (H2S), irreversible (SHSL2), EC 4.2.99.9
   Hydrogen sulfide + O-Succinyl-L-homoserine => proton + L-homocysteine + Succinate  (cytosol)
   Genes: HMPREF1167_RS08655
   MetaNetX MNXR32404

22. O-succinylhomoserine lyase (elimination) (SHSL4)
   Water + O-Succinyl-L-homoserine => 2-Oxobutanoate + proton + Ammonium + Succinate  (cytosol)
   Genes: WP_005334682.1 or HMPREF1167_RS18205

23. 3-Mercaptopyruvate Sulfurtransferase (MCPST), EC 2.8.1.2
   hydrogen cyanide + 3-mercaptopyruvate => proton + Pyruvate + thiocyanate  (cytosol)
   Genes: HMPREF1167_RS12215
   KEGG R03106; MetaNetX MNXR101422

24. RE3009C
   Phosphoadenosine phosphosulfate + Reduced thioredoxin => 2 proton + adenosine 3,5-bismonophosphate(4-) + Sulfite + Oxidized thioredoxin  (cytosol)
   Genes: HMPREF1167_RS05210 and unknown gene
   MetaNetX MNXR83571

25. Serine acetyltransferase (EC 2.3.1.30) (SERATi)
   Acetyl-CoA + L-serine => O-Acetyl-L-serine + Coenzyme A  (cytosol)
   Genes: 1073382.3.3295_1.peg
   MetaNetX MNXR4808

26. cysteine synthase (CYSS), EC 2.5.1.47
   O-Acetyl-L-serine + Hydrogen sulfide => Acetate + L-cysteine + proton  (cytosol)
   Genes: 1073382.3.2618_5.peg
   MetaNetX MNXR30965

27. L-Serine Ammonia-Lyase Ec:4.3.1.17 (r0060)
   L-serine => Ammonium + Pyruvate  (cytosol)
   Genes: (HMPREF1167_RS09530 or HMPREF1167_RS09535) and (HMPREF1167_RS09530 or HMPREF1167_RS09535)
   MetaNetX MNXR84190

Genes: HMPREF1167_RS01355, HMPREF1167_RS03215, WP_005334409.1, WP_005333630.1, HMPREF1167_RS05000, WP_005334235.1, HMPREF1167_RS05390, WP_005335255.1, WP_005335128.1, HMPREF1167_RS02125, 1073382.3.1721.peg, 1073382.3.233.peg, HMPREF1167_RS08655, HMPREF1167_RS01170, HMPREF1167_RS13125, 1073382.3.2618_5.peg, 1073382.3.502.peg, HMPREF1167_RS02495, WP_005334092.1, HMPREF1167_RS12215, 1073382.3.1488.peg, HMPREF1167_RS13795, 1073382.3.3633.peg, 1073382.3.3545.peg, HMPREF1167_RS01655, 1073382.3.270_18.peg, HMPREF1167_RS05210, luxS, HMPREF1167_RS18760, 1073382.3.3295_1.peg, WP_005334682.1, HMPREF1167_RS18205, WP_005337610.1, HMPREF1167_RS11545, HMPREF1167_RS09530, HMPREF1167_RS09535